AGORA2 Salmonella enterica subsp enterica serovar Enteritidis str 2010K 0669: Pyrimidine synthesis
Organism: Salmonella enterica subsp enterica serovar Enteritidis str 2010K 0669
23 reactions and 18 genes.

1. Carbamoyl-Phosphate Synthase (Glutamine-Hydrolysing) (CBPS), EC 6.3.5.5
   2 ATP + L-glutamine + Water + Bicarbonate => 2 ADP + Carbamoyl phosphate + L-glutamate + 2 proton + hydrogenphosphate  (cytosol)
   Genes: 1182757.3.3439_1.peg or 1182757.3.3440_4.peg

2. aspartate carbamoyltransferase (ASPCT), EC 2.1.3.2
   L-aspartate + Carbamoyl phosphate => N-Carbamoyl-L-aspartate + proton + hydrogenphosphate  (cytosol)
   Genes: 1182757.3.2171_5.peg or 1182757.3.2172_5.peg

3. Dihydroorotase (DHORTS), EC 3.5.2.3
   (S)-dihydroorotate + Water <=> N-Carbamoyl-L-aspartate + proton  (cytosol)
   Genes: 1182757.3.1268_6.peg

4. CTP Synthase (Glutamine) (CTPS2), EC 6.3.4.2
   ATP + L-glutamine + Water + UTP => ADP + CTP + L-glutamate + 2 proton + hydrogenphosphate  (cytosol)
   Genes: 1182757.3.1831_19.peg

5. dihydoorotic acid dehydrogenase (quinone8) (DHORD2), EC 1.3.5.2
   (S)-dihydroorotate + Ubiquinone-8 => Orotate + Ubiquinol-8  (cytosol)
   Genes: 1182757.3.501_12.peg

6. Orotidine-5-phosphate pyrophosphate phosphoribosyltransferase (OROTPT), EC 2.4.2.10
   Orotate + 5-Phospho-alpha-D-ribose 1-diphosphate => Orotidine 5-phosphate + Diphosphate  (cytosol)
   Genes: 1182757.3.4132_13.peg

7. Orotidine-5-Phosphate Decarboxylase (OMPDC), EC 4.1.1.23
   proton + Orotidine 5-phosphate => Carbon dioxide + UMP  (cytosol)
   Genes: 1182757.3.66_14.peg

8. dihydroorotic acid (menaquinone-8) (DHORD5), EC 1.3.5.2
   (S)-dihydroorotate + Menaquinone 8 => Menaquinol 8 + Orotate  (cytosol)
   Genes: 1182757.3.501_12.peg

9. Uridine Kinase (ATP:Uridine) (URIK1), EC 2.7.1.213, 2.7.1.48
   ATP + Uridine => ADP + proton + UMP  (cytosol)
   Genes: YQY_RS0115425

10. cytidine kinase (dCTP:Cytidine) (URIK10), EC 2.7.1.48
   Cytidine + dCTP => CMP + dCDP + proton  (cytosol)
   Genes: YQY_RS0115425

11. cytidine kinase (dUTP:Cytidine) (URIK11), EC 2.7.1.48
   Cytidine + dUTP => CMP + dUDP + proton  (cytosol)
   Genes: YQY_RS0115425

12. cytidine kinase (dATP:Cytidine) (URIK12), EC 2.7.1.48
   Cytidine + dATP => CMP + dADP + proton  (cytosol)
   Genes: YQY_RS0115425

13. cytidine kinase (dGTP:Cytidine) (URIK13), EC 2.7.1.48
   Cytidine + dGTP => CMP + dGDP + proton  (cytosol)
   Genes: YQY_RS0115425

14. cytidine kinase (dTTP:Cytidine) (URIK14), EC 2.7.1.48
   Cytidine + dTTP => CMP + dTDP + proton  (cytosol)
   Genes: YQY_RS0115425

15. uridine kinase (GTP:Uridine) (URIK2), EC 2.7.1.48
   GTP + Uridine => GDP + proton + UMP  (cytosol)
   Genes: YQY_RS0115425

16. uridine kinase (ITP:Uridine) (URIK3), EC 2.7.1.48
   ITP(3-) + Uridine => proton + IDP(3-) + UMP  (cytosol)
   Genes: YQY_RS0115425

17. uridine kinase (UTP:Uridine) (URIK4), EC 2.7.1.48
   Uridine + UTP => proton + UDP + UMP  (cytosol)
   Genes: YQY_RS0115425

18. uridine kinase (dCTP:Uridine) (URIK5), EC 2.7.1.48
   dCTP + Uridine => dCDP + proton + UMP  (cytosol)
   Genes: YQY_RS0115425

19. uridine kinase (dUTP:Uridine) (URIK6), EC 2.7.1.48
   dUTP + Uridine => dUDP + proton + UMP  (cytosol)
   Genes: YQY_RS0115425

20. uridine kinase (dATP:Uridine) (URIK7), EC 2.7.1.48
   dATP + Uridine => dADP + proton + UMP  (cytosol)
   Genes: YQY_RS0115425

21. uridine kinase (dGTP:Uridine) (URIK8), EC 2.7.1.48
   dGTP + Uridine => dGDP + proton + UMP  (cytosol)
   Genes: YQY_RS0115425

22. uridine kinase (dTTP:Uridine) (URIK9), EC 2.7.1.48
   dTTP + Uridine => dTDP + proton + UMP  (cytosol)
   Genes: YQY_RS0115425

23. yUMP synthetase (YUMPS), EC 4.2.1.70
   alpha-D-Ribose 5-phosphate + uracil <=> Water + Pseudouridine 5-phosphate  (cytosol)
   Genes: (YQY_RS0118450 and YQY_RS0112615) or (YQY_RS0100410 and YQY_RS0115935 and YQY_RS0106160 and YQY_RS0120130 and YQY_RS0105905 and YQY_RS0116825)